Cardiolipin Biosynthesis CL(20:4(5Z,8Z,11Z,14Z)/22:6(4Z,7Z,10Z,13Z,16Z,19Z)/18:2(9Z,12Z)/16:0) (SMP0343800)

Organism: Mus musculus
Category: Metabolite Pathway / Metabolic

Reactions among these elements
1. Dihydroxyacetone phosphate + NADH => Glycerol 3-phosphate + NAD; catalyst: Glycerol-3-phosphate dehydrogenase [NAD(+)], cytoplasmic (Gpd1)
2. Arachidonyl-CoA + Glycerol 3-phosphate => Coenzyme A + LysoPA(20:4(5Z,8Z,11Z,14Z)/0:0); catalyst: Glycerol-3-phosphate acyltransferase (Gpam)
3. LysoPA(20:4(5Z,8Z,11Z,14Z)/0:0) + Docosahexaenoyl-CoA => PA(20:4(5Z,8Z,11Z,14Z)/22:6(4Z,7Z,10Z,13Z,16Z,19Z)) + Coenzyme A; catalyst: 1-Acyl-sn-glycerol-3-phosphate acyltransferase epsilon (Agpat5)
4. Cytidine triphosphate + PA(20:4(5Z,8Z,11Z,14Z)/22:6(4Z,7Z,10Z,13Z,16Z,19Z)) => Pyrophosphate + CDP-DG(20:4(5Z,8Z,11Z,14Z)/22:6(4Z,7Z,10Z,13Z,16Z,19Z)); catalyst: Phosphatidate cytidylyltransferase 2 (Cds2)
5. CDP-DG(20:4(5Z,8Z,11Z,14Z)/22:6(4Z,7Z,10Z,13Z,16Z,19Z)) + Glycerol 3-phosphate => PGP(20:4(5Z,8Z,11Z,14Z)/22:6(4Z,7Z,10Z,13Z,16Z,19Z)) + Cytidine monophosphate; catalyst: CDP-diacylglycerol--glycerol-3-phosphate 3-phosphatidyltransferase, mitochondrial (Pgs1)

Proteins
Glycerol-3-phosphate dehydrogenase [NAD(+)], cytoplasmic (Gpd1, P13707); Glycerol-3-phosphate dehydrogenase [NAD(+)], cytoplasmic (Gpd1, Q5DTS5); 1-Acyl-sn-glycerol-3-phosphate acyltransferase epsilon (Agpat5, Q9D1E8); 1-acyl-sn-glycerol-3-phosphate acyltransferase epsilon (Agpat5, Q8CGN6); Phosphatidate cytidylyltransferase 2 (Cds2, Q99L43); Phosphatidate cytidylyltransferase 2 (Cds2, Q6NSU1); CDP-diacylglycerol--glycerol-3-phosphate 3-phosphatidyltransferase, mitochondrial (Pgs1, Q8BHF7); CDP-diacylglycerol--glycerol-3-phosphate 3-phosphatidyltransferase, mitochondrial (Pgs1, Q8R4R7); Phosphatidylglycerophosphatase and protein-tyrosine phosphatase 1 (Ptpmt1, Q66GT5); Phosphatidylglycerophosphatase and protein-tyrosine phosphatase 1 (Ptpmt1, Q9D622); Glycerol-3-phosphate acyltransferase; Cardiolipin synthase

Genes in the diagram
Gpam, Crls1

Metabolites
Arachidonyl-CoA; CDP-DG(18:2(9Z,12Z)/16:0); CDP-DG(20:4(5Z,8Z,11Z,14Z)/22:6(4Z,7Z,10Z,13Z,16Z,19Z)); Coenzyme A; Cytidine monophosphate; Cytidine triphosphate; Dihydroxyacetone phosphate; Docosahexaenoyl-CoA; Glycerol 3-phosphate; Hydrogen Ion; LysoPA(20:4(5Z,8Z,11Z,14Z)/0:0); NAD; NADH; PA(20:4(5Z,8Z,11Z,14Z)/22:6(4Z,7Z,10Z,13Z,16Z,19Z)); PG(16:0/16:0); PGP(20:4(5Z,8Z,11Z,14Z)/22:6(4Z,7Z,10Z,13Z,16Z,19Z)); Phosphate; Pyrophosphate; Water

Summary
Cardiolipin (CL) is an important component of the inner mitochondrial membrane where it constitutes about 20% of the total lipid composition. It is essential for the optimal function of numerous enzymes that are involved in mitochondrial energy metabolism (Wikipedia). Cardiolipin biosynthesis occurs mainly in the mitochondria, but there also exists an alternative synthesis route for CDP-diacylglycerol that takes place in the endoplasmic reticulum. This second route may supplement this pathway. All membrane-localized enzymes are coloured dark green in the image. First, dihydroxyacetone phosphate (or glycerone phosphate) from glycolysis is used by the cytosolic enzyme glycerol-3-phosphate dehydrogenase [NAD(+)] to synthesize sn-glycerol 3-phosphate. Second, the mitochondrial outer membrane enzyme glycerol-3-phosphate acyltransferase esterifies an acyl-group to the sn-1 position of sn-glycerol 3-phosphate to form 1-acyl-sn-glycerol 3-phosphate (lysophosphatidic acid or LPA). Third, the enzyme 1-acyl-sn-glycerol-3-phosphate acyltransferase converts LPA into phosphatidic acid (PA or 1,2-diacyl-sn-glycerol 3-phosphate) by esterifying an acyl-group to the sn-2 position of the glycerol backbone. PA is then transferred to the inner mitochondrial membrane to continue cardiolipin synthesis. Fourth, magnesium-dependent phosphatidate cytidylyltransferase catalyzes the conversion of PA into CDP-diacylglycerol. Fifth, CDP-diacylglycerol--glycerol-3-phosphate 3-phosphatidyltransferase synthesizes phosphatidylglycerophosphate (PGP). Sixth, phosphatidylglycerophosphatase and protein-tyrosine phosphatase dephosphorylates PGP to form phosphatidylglycerol (PG). Last, cardiolipin synthase catalyzes the synthesis of cardiolipin by transferring a phosphatidyl group from a second CDP-diacylglycerol to PG. It requires a divalent metal cation cofactor.

References
PMID 3027100, PMID 3755721, PMID 3015943, PMID 1721057, PMID 16682971, PMID 16141072